One subsystem of AGORA2 Escherichia coli OK1180, a genome-scale metabolic model of Escherichia coli OK1180, version 2.01: 23 reactions and 17 genes.

1. Carbamoyl-Phosphate Synthase (Glutamine-Hydrolysing), EC 6.3.5.5
   2 ATP + L-glutamine + H2O + Bicarbonate -> 2 ADP + Carbamoyl phosphate + L-glutamate + 2 H+ + phosphate  (cytosol)
   Genes: 670904.4.4882_4.peg or 670904.4.4883_1.peg

2. aspartate carbamoyltransferase, EC 2.1.3.2
   L-aspartate + Carbamoyl phosphate -> N-Carbamoyl-L-aspartate + H+ + phosphate  (cytosol)
   Genes: 670904.4.4703_5.peg

3. Dihydroorotase, EC 3.5.2.3
   (S)-dihydroorotate + H2O <-> N-Carbamoyl-L-aspartate + H+  (cytosol)
   Genes: 670904.4.5291_6.peg

4. CTP Synthase (Glutamine), EC 6.3.4.2
   ATP + L-glutamine + H2O + UTP -> ADP + CTP + L-glutamate + 2 H+ + phosphate  (cytosol)
   Genes: 670904.4.859_19.peg

5. dihydoorotic acid dehydrogenase (quinone8), EC 1.3.5.2
   (S)-dihydroorotate + Ubiquinone-8 -> Orotate + Ubiquinol-8  (cytosol)
   Genes: 670904.4.5553_12.peg

6. Orotidine-5-phosphate pyrophosphate phosphoribosyltransferase, EC 2.4.2.10
   Orotate + 5-Phospho-alpha-D-ribose 1-diphosphate -> Orotidine 5-phosphate + Diphosphate  (cytosol)
   Genes: 670904.4.1635_13.peg

7. Orotidine-5-Phosphate Decarboxylase, EC 4.1.1.23
   H+ + Orotidine 5-phosphate -> CO2 + UMP  (cytosol)
   Genes: 670904.4.1457_14.peg

8. dihydroorotic acid (menaquinone-8), EC 1.3.5.2
   (S)-dihydroorotate + Menaquinone 8 -> Menaquinol 8 + Orotate  (cytosol)
   Genes: 670904.4.5553_12.peg

9. Uridine Kinase (ATP:Uridine), EC 2.7.1.213, 2.7.1.48
   ATP + Uridine -> ADP + H+ + UMP  (cytosol)
   Genes: ECOK1180_RS06515

10. cytidine kinase (dCTP:Cytidine), EC 2.7.1.48
   Cytidine + dCTP -> CMP + dCDP + H+  (cytosol)
   Genes: ECOK1180_RS06515

11. cytidine kinase (dUTP:Cytidine), EC 2.7.1.48
   Cytidine + dUTP -> CMP + dUDP + H+  (cytosol)
   Genes: ECOK1180_RS06515

12. cytidine kinase (dATP:Cytidine), EC 2.7.1.48
   Cytidine + dATP -> CMP + dADP + H+  (cytosol)
   Genes: ECOK1180_RS06515

13. cytidine kinase (dGTP:Cytidine), EC 2.7.1.48
   Cytidine + dGTP -> CMP + dGDP + H+  (cytosol)
   Genes: ECOK1180_RS06515

14. cytidine kinase (dTTP:Cytidine), EC 2.7.1.48
   Cytidine + dTTP -> CMP + dTDP + H+  (cytosol)
   Genes: ECOK1180_RS06515

15. uridine kinase (GTP:Uridine), EC 2.7.1.48
   GTP + Uridine -> GDP + H+ + UMP  (cytosol)
   Genes: ECOK1180_RS06515

16. uridine kinase (ITP:Uridine), EC 2.7.1.48
   ITP(3-) + Uridine -> H+ + IDP(3-) + UMP  (cytosol)
   Genes: ECOK1180_RS06515

17. uridine kinase (UTP:Uridine), EC 2.7.1.48
   Uridine + UTP -> H+ + UDP + UMP  (cytosol)
   Genes: ECOK1180_RS06515

18. uridine kinase (dCTP:Uridine), EC 2.7.1.48
   dCTP + Uridine -> dCDP + H+ + UMP  (cytosol)
   Genes: ECOK1180_RS06515

19. uridine kinase (dUTP:Uridine), EC 2.7.1.48
   dUTP + Uridine -> dUDP + H+ + UMP  (cytosol)
   Genes: ECOK1180_RS06515

20. uridine kinase (dATP:Uridine), EC 2.7.1.48
   dATP + Uridine -> dADP + H+ + UMP  (cytosol)
   Genes: ECOK1180_RS06515

21. uridine kinase (dGTP:Uridine), EC 2.7.1.48
   dGTP + Uridine -> dGDP + H+ + UMP  (cytosol)
   Genes: ECOK1180_RS06515

22. uridine kinase (dTTP:Uridine), EC 2.7.1.48
   dTTP + Uridine -> dTDP + H+ + UMP  (cytosol)
   Genes: ECOK1180_RS06515

23. yUMP synthetase, EC 4.2.1.70
   alpha-D-Ribose 5-phosphate + uracil <-> H2O + Pseudouridine 5-phosphate  (cytosol)
   Genes: (ECOK1180_RS14335 and ECOK1180_RS07770) or (ECOK1180_RS17085 and ECOK1180_RS02080 and ECOK1180_RS03690 and ECOK1180_RS07050 and ECOK1180_RS18985 and ECOK1180_RS09385)

Subsystem: Pyrimidine synthesis